Transport in an organism or community that the file does not name
Subsystem of NdisplodereJUm2807 (maureencarey/paradigm), a genome-scale metabolic model of an organism or community that the file does not name. It holds 104 reactions and 15 genes.
The model file names no subsystems; reactions are grouped by the subsystem or pathway that their identifiers have in BiGG, VMH, KEGG or MetaCyc, so a group may be only a fragment of its pathway.

1. L-carnitine transport via ABC system
   ATP [cytosol] + L-Carnitine [extracellular space] + H2O [cytosol] => ADP [cytosol] + L-Carnitine [cytosol] + H+ [cytosol] + Phosphate [cytosol]
   Genes: NEDG_01450-t36_1-p1
   Rhea 38720, 38719; MetaNetX MNXR96905

2. Cadminum transport out via antiport
   Cadmium [cytosol] + H+ [extracellular space] + Potassium [extracellular space] => Cadmium [extracellular space] + H+ [cytosol] + Potassium [cytosol]
   Genes: NEDG_00806-t36_1-p1
   MetaNetX MNXR96498

3. Crotonobetaine transport in via ABC system
   ATP [cytosol] + Crotonobetaine [extracellular space] + H2O [cytosol] => ADP [cytosol] + Crotonobetaine [cytosol] + H+ [cytosol] + Phosphate [cytosol]
   Genes: NEDG_01450-t36_1-p1
   MetaNetX MNXR96938

4. Proline betaine transport in via ABC system, EC 3.6.3.32
   ATP [cytosol] + H2O [cytosol] + Proline betaine [extracellular space] => ADP [cytosol] + H+ [cytosol] + Phosphate [cytosol] + Proline betaine [cytosol]
   Genes: NEDG_01450-t36_1-p1
   MetaNetX MNXR103193

5. Spermidine transport via ABC system, EC 3.6.3.31
   ATP [cytosol] + H2O [cytosol] + Spermidine [extracellular space] => ADP [cytosol] + H+ [cytosol] + Phosphate [cytosol] + Spermidine [cytosol]
   Genes: NEDG_00513-t36_1-p1
   Rhea 30000, 30002; MetaNetX MNXR104494

6. Iron (III) transport via ABC system, EC 3.6.3.30
   ATP [cytosol] + Iron (Fe3+) [extracellular space] + H2O [cytosol] => ADP [cytosol] + Iron (Fe3+) [cytosol] + H+ [cytosol] + Phosphate [cytosol]
   Genes: NEDG_00513-t36_1-p1
   Rhea 12334, 12333; MetaNetX MNXR99525

7. Putrescine transport via ABC system, EC 3.6.3.31
   ATP [cytosol] + H2O [cytosol] + Putrescine [extracellular space] => ADP [cytosol] + H+ [cytosol] + Phosphate [cytosol] + Putrescine [cytosol]
   Genes: NEDG_00513-t36_1-p1
   Rhea 29998, 29997; MetaNetX MNXR103338

8. Na+/K+ Exchanging ATPase, EC 3.6.3.9
   ATP [cytosol] + H2O [cytosol] + Potassium [extracellular space] + Sodium [cytosol] => ADP [cytosol] + H+ [cytosol] + Potassium [cytosol] + Sodium [extracellular space] + Phosphate [cytosol]
   Genes: NEDG_01257-t36_1-p1
   Rhea 18353, 18355; MetaNetX MNXR102074

9. Inositol transport in via ABC transport
   ATP [cytosol] + H2O [cytosol] + Myo-Inositol [extracellular space] => ADP [cytosol] + H+ [cytosol] + Myo-Inositol [cytosol] + Phosphate [cytosol]
   Genes: NEDG_01660-t36_1-p1
   MetaNetX MNXR100846

10. Arsenobetaine transport in via ABC system
   ARSENOBETAINE C5H11AsO2 [extracellular space] + ATP [cytosol] + H2O [cytosol] => ADP [cytosol] + ARSENOBETAINE C5H11AsO2 [cytosol] + H+ [cytosol] + Phosphate [cytosol]
   Genes: NEDG_01450-t36_1-p1
   MetaNetX MNXR95961

11. Calcium efflux  via ABC system, EC 3.6.3.8
   ATP [cytosol] + Calcium [cytosol] + H2O [cytosol] => ADP [cytosol] + Calcium [extracellular space] + H+ [cytosol] + Phosphate [cytosol]
   Genes: NEDG_01257-t36_1-p1
   Rhea 18108, 18105; MetaNetX MNXR96435

12. Cobalamin uptake in via ABC transport
   ATP [cytosol] + Cob II alamin C62H88CoN13O14P [extracellular space] + H2O [cytosol] => ADP [cytosol] + Cob II alamin C62H88CoN13O14P [cytosol] + H+ [cytosol] + Phosphate [cytosol]
   Genes: NEDG_01660-t36_1-p1
   MetaNetX MNXR96474

13. Gamma butyrobetaine transport in via ABC system
   ATP [cytosol] + Gamma-butyrobetaine [extracellular space] + H2O [cytosol] => ADP [cytosol] + Gamma-butyrobetaine [cytosol] + H+ [cytosol] + Phosphate [cytosol]
   Genes: NEDG_01450-t36_1-p1
   MetaNetX MNXR100052

14. Choline transport via ABC system
   ATP [cytosol] + Choline [extracellular space] + H2O [cytosol] => ADP [cytosol] + Choline [cytosol] + H+ [cytosol] + Phosphate [cytosol]
   Genes: NEDG_01450-t36_1-p1
   Rhea 38718, 38716; MetaNetX MNXR96691

15. Cobalt transport via ABC system
   ATP [cytosol] + Co2+ [extracellular space] + H2O [cytosol] => ADP [cytosol] + Co2+ [cytosol] + H+ [cytosol] + Phosphate [cytosol]
   Genes: NEDG_00513-t36_1-p1 or NEDG_01660-t36_1-p1
   Rhea 32780, 32779; MetaNetX MNXR96862

16. Iron  III  dicitrate transport via ABC system
   ATP [cytosol] + 2 Citrate [extracellular space] + Iron (Fe3+) [extracellular space] + H2O [cytosol] => ADP [cytosol] + 2 Citrate [cytosol] + Iron (Fe3+) [cytosol] + H+ [cytosol] + Phosphate [cytosol]
   Genes: NEDG_01660-t36_1-p1
   MetaNetX MNXR99538

17. L-glutamine transport via ABC system, EC 3.6.3.21
   ATP [cytosol] + L-Glutamine [extracellular space] + H2O [cytosol] => ADP [cytosol] + L-Glutamine [cytosol] + H+ [cytosol] + Phosphate [cytosol]
   Genes: NEDG_01450-t36_1-p1
   Rhea 29895, 29896; MetaNetX MNXR100258

18. Ecotine transport in via ABC system
   ATP [cytosol] + Ectoine [extracellular space] + H2O [cytosol] => ADP [cytosol] + Ectoine [cytosol] + H+ [cytosol] + Phosphate [cytosol]
   Genes: NEDG_01450-t36_1-p1
   Rhea 32788, 32790; MetaNetX MNXR97896

19. Iron (II) transport via ABC system
   ATP [cytosol] + Fe2+ [extracellular space] + H2O [cytosol] => ADP [cytosol] + Fe2+ [cytosol] + H+ [cytosol] + Phosphate [cytosol]
   Genes: NEDG_00377-t36_1-p1 or NEDG_01547-t36_1-p1
   MetaNetX MNXR99504

20. Glycine betaine transport via ABC system
   ATP [cytosol] + Glycine betaine [extracellular space] + H2O [cytosol] => ADP [cytosol] + Glycine betaine [cytosol] + H+ [cytosol] + Phosphate [cytosol]
   Genes: NEDG_01450-t36_1-p1
   Rhea 32784, 32786; MetaNetX MNXR100314

21. Magnesium transport via ABC system, EC 3.6.3.2
   ATP [cytosol] + H2O [cytosol] + Magnesium [extracellular space] => ADP [cytosol] + H+ [cytosol] + Magnesium [cytosol] + Phosphate [cytosol]
   Genes: NEDG_01257-t36_1-p1
   Rhea 10261, 10263; MetaNetX MNXR101505

22. Manganese transport via ABC system, EC 3.6.3.35
   ATP [cytosol] + H2O [cytosol] + Manganese [extracellular space] => ADP [cytosol] + H+ [cytosol] + Manganese [cytosol] + Phosphate [cytosol]
   Genes: NEDG_01450-t36_1-p1 or NEDG_01660-t36_1-p1 or NEDG_02140-t36_1-p1
   Rhea 17368, 17365; MetaNetX MNXR101680

23. H+-exporting ATPase, EC 3.6.3.6
   ATP [cytosol] + H2O [cytosol] + H+ [cytosol] => ADP [cytosol] + 2 H+ [extracellular space] + Phosphate [cytosol]
   Genes: (NEDG_00297-t36_1-p1 and NEDG_01333-t36_1-p1) or NEDG_01333-t36_1-p1
   Rhea 20853, 20852; MetaNetX MNXR96133

24. Choline sulfate transport in via ABC system
   ATP [cytosol] + Choline sulfate [extracellular space] + H2O [cytosol] => ADP [cytosol] + Choline sulfate [cytosol] + H+ [cytosol] + Phosphate [cytosol]
   Genes: NEDG_01450-t36_1-p1
   MetaNetX MNXR96706

25. L-leucine transport via ABC system
   ATP [cytosol] + H2O [cytosol] + L-Leucine [extracellular space] => ADP [cytosol] + H+ [cytosol] + L-Leucine [cytosol] + Phosphate [cytosol]
   Rhea 29809, 29810; MetaNetX MNXR101054

26. D-glucose transport via ABC system, EC 3.6.3.17
   ATP [cytosol] + D-Glucose [extracellular space] + H2O [cytosol] => ADP [cytosol] + D-Glucose [cytosol] + H+ [cytosol] + Phosphate [cytosol]
   MetaNetX MNXR100236

27. L aspartate reversible transport via proton symport
   L-Aspartate [extracellular space] + H+ [extracellular space] => L-Aspartate [cytosol] + H+ [cytosol]
   MetaNetX MNXR96106

28. Potassium ABC transporter, EC 3.6.3.10, 3.6.3.12
   ATP [cytosol] + H2O [cytosol] + Potassium [extracellular space] => ADP [cytosol] + H+ [cytosol] + Potassium [cytosol] + Phosphate [cytosol]
   Rhea 16778, 16779; MetaNetX MNXR100657

29. Pyrophosphate energized proton pump, EC 3.6.1.1
   H2O [cytosol] + Diphosphate [cytosol] => H+ [extracellular space] + 2 Phosphate [cytosol]
   Rhea 24578, 24576; KEGG R00004; MetaNetX MNXR100808

30. L-glutamate transport via ABC system, EC 3.6.3.21
   ATP [cytosol] + L-Glutamate [extracellular space] + H2O [cytosol] => ADP [cytosol] + L-Glutamate [cytosol] + H+ [cytosol] + Phosphate [cytosol]
   Rhea 29038, 29035; MetaNetX MNXR100299

31. Nickel transport via ABC system, EC 3.6.3.24
   ATP [cytosol] + H2O [cytosol] + Nickel [extracellular space] => ADP [cytosol] + H+ [cytosol] + Nickel [cytosol] + Phosphate [cytosol]
   Rhea 15557, 15560; MetaNetX MNXR101959

32. L-aspartate transport via ABC system, EC 3.6.3.21
   L-Aspartate [extracellular space] + ATP [cytosol] + H2O [cytosol] => ADP [cytosol] + L-Aspartate [cytosol] + H+ [cytosol] + Phosphate [cytosol]
   Rhea 29041, 29039; MetaNetX MNXR96103

33. Sn-Glycerol 3-phosphate transport via ABC system, EC 3.6.3.20
   ATP [cytosol] + Glycerol 3-phosphate [extracellular space] + H2O [cytosol] => ADP [cytosol] + Glycerol 3-phosphate [cytosol] + H+ [cytosol] + Phosphate [cytosol]
   Rhea 21668, 21669; MetaNetX MNXR100320

34. ATP synthase three protons for one ATP
   ADP [cytosol] + 3 H+ [extracellular space] + Phosphate [cytosol] => ATP [cytosol] + H2O [cytosol] + 2 H+ [cytosol]

35. L-isoleucine transport via ABC system
   ATP [cytosol] + H2O [cytosol] + L-Isoleucine [extracellular space] => ADP [cytosol] + H+ [cytosol] + L-Isoleucine [cytosol] + Phosphate [cytosol]
   Rhea 29821, 29822; MetaNetX MNXR100821

36. L glutamate transport via proton symport  reversible
   L-Glutamate [extracellular space] + H+ [extracellular space] => L-Glutamate [cytosol] + H+ [cytosol]
   MetaNetX MNXR100300

37. L-valine transport via ABC system
   ATP [cytosol] + H2O [cytosol] + L-Valine [extracellular space] => ADP [cytosol] + H+ [cytosol] + Phosphate [cytosol] + L-Valine [cytosol]
   Rhea 29804, 29806; MetaNetX MNXR105187

38. Molybdate transport via ABC system, EC 3.6.3.29
   ATP [cytosol] + H2O [cytosol] + Molybdate [extracellular space] => ADP [cytosol] + H+ [cytosol] + Molybdate [cytosol] + Phosphate [cytosol]
   Rhea 22021, 22023; MetaNetX MNXR101689

39. Thiosulfate transport via ABC system, EC 3.6.3.25
   ATP [cytosol] + H2O [cytosol] + Thiosulfate [extracellular space] => ADP [cytosol] + H+ [cytosol] + Phosphate [cytosol] + Thiosulfate [cytosol]
   Rhea 29871, 29872; MetaNetX MNXR104964

40. Manganese transport in via proton symport
   H+ [extracellular space] + Manganese [extracellular space] => H+ [cytosol] + Manganese [cytosol]
   Rhea 29008, 29007; MetaNetX MNXR101681

41. Sulfate transport via ABC system, EC 3.6.3.25
   ATP [cytosol] + H2O [cytosol] + Sulfate [extracellular space] => ADP [cytosol] + H+ [cytosol] + Phosphate [cytosol] + Sulfate [cytosol]
   Rhea 10195, 10193; MetaNetX MNXR104655

42. Phosphatidylglycerol transport via ABC system (n-C14:1, periplasm)
   ATP [cytosol] + H2O [cytosol] + Phosphatidylglycerol (ditetradec-7-enoyl, n-C14:1) [cytosol] => ADP [cytosol] + H+ [cytosol] + Phosphatidylglycerol (ditetradec-7-enoyl, n-C14:1) [extracellular space] + Phosphate [cytosol]
   Genes: NEDG_00284-t36_1-p1

43. Phosphatidylglycerol transport via ABC system (n-C18:0, periplasm)
   ATP [cytosol] + H2O [cytosol] + Phosphatidylglycerol (dioctadecanoyl, n-C18:0) [cytosol] => ADP [cytosol] + H+ [cytosol] + Phosphatidylglycerol (dioctadecanoyl, n-C18:0) [extracellular space] + Phosphate [cytosol]
   Genes: NEDG_00284-t36_1-p1

44. Phosphatidylglycerophosphate transport via ABC system (n-C14:0, periplasm)
   ATP [cytosol] + H2O [cytosol] + Phosphatidylglycerophosphate (ditetradecanoyl, n-C14:0) [cytosol] => ADP [cytosol] + H+ [cytosol] + Phosphatidylglycerophosphate (ditetradecanoyl, n-C14:0) [extracellular space] + Phosphate [cytosol]
   Genes: NEDG_00284-t36_1-p1

45. Core oligosaccharide lipid A transport via ABC system (periplasm)
   ATP [cytosol] + Core oligosaccharide lipid A [cytosol] + H2O [cytosol] => ADP [cytosol] + Core oligosaccharide lipid A [extracellular space] + H+ [cytosol] + Phosphate [cytosol]
   Genes: NEDG_00284-t36_1-p1

46. Sn-glycerol-3-phosphoethanolamine transport via ABC system (periplasm)
   ATP [cytosol] + Sn-Glycero-3-phospho-1-inositol [extracellular space] + H2O [cytosol] => ADP [cytosol] + Sn-Glycero-3-phospho-1-inositol [cytosol] + H+ [cytosol] + Phosphate [cytosol]
   Genes: NEDG_01660-t36_1-p1

47. Sn-glycerol-3-phosphoserine transport via ABC system (periplasm)
   ATP [cytosol] + Glycerophosphoserine [extracellular space] + H2O [cytosol] => ADP [cytosol] + Glycerophosphoserine [cytosol] + H+ [cytosol] + Phosphate [cytosol]
   Genes: NEDG_01660-t36_1-p1

48. g3ps_t
   Glycerophosphoserine [extracellular space] <=> Glycerophosphoserine [cytosol]

49. Sn-glycerol-3-phosphocholine transport via ABC system (periplasm)
   ATP [cytosol] + Sn-Glycero-3-phosphocholine [extracellular space] + H2O [cytosol] => ADP [cytosol] + Sn-Glycero-3-phosphocholine [cytosol] + H+ [cytosol] + Phosphate [cytosol]
   Genes: NEDG_01660-t36_1-p1

50. Sn-glycerol-3-phosphoglycerol transport via ABC system (periplasm)
   ATP [cytosol] + Glycerophosphoglycerol [extracellular space] + H2O [cytosol] => ADP [cytosol] + Glycerophosphoglycerol [cytosol] + H+ [cytosol] + Phosphate [cytosol]
   Genes: NEDG_01660-t36_1-p1

51. Tungstate transport via ABC system (periplasm)
   ATP [cytosol] + H2O [cytosol] + Tungstate [extracellular space] => ADP [cytosol] + H+ [cytosol] + Phosphate [cytosol] + Tungstate [cytosol]
   Genes: NEDG_00990-t36_1-p1

52. Phosphatidate transport via ABC system (n-C16:1, periplasm)
   ATP [cytosol] + H2O [cytosol] + 1,2-dihexadec-9-enoyl-sn-glycerol 3-phosphate [cytosol] => ADP [cytosol] + H+ [cytosol] + 1,2-dihexadec-9-enoyl-sn-glycerol 3-phosphate [extracellular space] + Phosphate [cytosol]
   Genes: NEDG_00284-t36_1-p1

53. Fatty-acid-CoA ligase (tetradecanoate transport via vectoral Co-A coupling)
   ATP [cytosol] + CoA [cytosol] + H+ [extracellular space] + Tetradecanoate (n-C14:0) [extracellular space] => AMP [cytosol] + H+ [cytosol] + Diphosphate [cytosol] + Tetradecanoyl-CoA (n-C14:0CoA) [cytosol]
   Genes: NEDG_00937-t36_1-p1

54. Phosphatidylethanolamine transport via ABC system (n-C14:1, periplasm)
   ATP [cytosol] + H2O [cytosol] + Phosphatidylethanolamine (ditetradec-7-enoyl, n-C14:1) [cytosol] => ADP [cytosol] + H+ [cytosol] + Phosphatidylethanolamine (ditetradec-7-enoyl, n-C14:1) [extracellular space] + Phosphate [cytosol]
   Genes: NEDG_00284-t36_1-p1

55. Fatty-acid-CoA ligase (tetradecenoate transport via vectoral Co-A coupling)
   ATP [cytosol] + CoA [cytosol] + H+ [extracellular space] + Tetradecenoate (n-C14:1) [extracellular space] => AMP [cytosol] + H+ [cytosol] + Diphosphate [cytosol] + Tetradecenoyl-CoA (n-C14:1CoA) [cytosol]
   Genes: NEDG_00937-t36_1-p1

56. Fatty-acid-CoA ligase (hexadecanoate transport via vectoral Co-A coupling)
   ATP [cytosol] + CoA [cytosol] + H+ [extracellular space] + Hexadecanoate (n-C16:0) [extracellular space] => AMP [cytosol] + H+ [cytosol] + Palmitoyl-CoA (n-C16:0CoA) [cytosol] + Diphosphate [cytosol]
   Genes: NEDG_00937-t36_1-p1

57. Fatty-acid-CoA ligase (octadecenoate transport via vectoral Co-A coupling)
   ATP [cytosol] + CoA [cytosol] + H+ [extracellular space] + Octadecenoate (n-C18:1) [extracellular space] => AMP [cytosol] + H+ [cytosol] + Octadecenoyl-CoA (n-C18:1CoA) [cytosol] + Diphosphate [cytosol]
   Genes: NEDG_00937-t36_1-p1

58. Phosphatidylglycerol transport via ABC system (n-C16:1, periplasm)
   ATP [cytosol] + H2O [cytosol] + Phosphatidylglycerol (dihexadec-9-enoyl, n-C16:1) [cytosol] => ADP [cytosol] + H+ [cytosol] + Phosphatidylglycerol (dihexadec-9-enoyl, n-C16:1) [extracellular space] + Phosphate [cytosol]
   Genes: NEDG_00284-t36_1-p1

59. Fatty-acid-CoA ligase (hexanoate transport via vectoral Co-A coupling)
   ATP [cytosol] + CoA [cytosol] + H+ [extracellular space] + Hexanoate (n-C6:0) [extracellular space] => AMP [cytosol] + H+ [cytosol] + Hexanoyl-CoA (n-C6:0CoA) [cytosol] + Diphosphate [cytosol]
   Genes: NEDG_00937-t36_1-p1

60. Phosphatidylglycerophosphate transport via ABC system (n-C16:0, periplasm)
   ATP [cytosol] + H2O [cytosol] + Phosphatidylglycerophosphate (dihexadecanoyl, n-C16:0) [cytosol] => ADP [cytosol] + H+ [cytosol] + Phosphatidylglycerophosphate (dihexadecanoyl, n-C16:0) [extracellular space] + Phosphate [cytosol]
   Genes: NEDG_00284-t36_1-p1

61. Phosphatidylglycerophosphate transport via ABC system (n-C18:1, periplasm)
   ATP [cytosol] + H2O [cytosol] + Phosphatidylglycerophosphate (dioctadec-11-enoyl, n-C18:1) [cytosol] => ADP [cytosol] + H+ [cytosol] + Phosphatidylglycerophosphate (dioctadec-11-enoyl, n-C18:1) [extracellular space] + Phosphate [cytosol]
   Genes: NEDG_00284-t36_1-p1

62. Sn-Glycerol 2-phosphate transport via ABC system (periplasm)
   ATP [cytosol] + Glycerol 2-phosphate [extracellular space] + H2O [cytosol] => ADP [cytosol] + Glycerol 2-phosphate [cytosol] + H+ [cytosol] + Phosphate [cytosol]
   Genes: NEDG_01660-t36_1-p1

63. Fatty-acid-CoA ligase (decanoate transport via vectoral Co-A coupling)
   ATP [cytosol] + CoA [cytosol] + Decanoate (n-C10:0) [extracellular space] + H+ [extracellular space] => AMP [cytosol] + Decanoyl-CoA (n-C10:0CoA) [cytosol] + H+ [cytosol] + Diphosphate [cytosol]
   Genes: NEDG_00937-t36_1-p1

64. Lipid (cold) A transport via ABC system (periplasm)
   ATP [cytosol] + H2O [cytosol] + Cold adapted KDO(2)-lipid (A) [cytosol] => ADP [cytosol] + H+ [cytosol] + Cold adapted KDO(2)-lipid (A) [extracellular space] + Phosphate [cytosol]
   Genes: NEDG_00284-t36_1-p1

65. Fatty-acid-CoA ligase (hexadecenoate transport via vectoral Co-A coupling)
   ATP [cytosol] + CoA [cytosol] + H+ [extracellular space] + Hexadecenoate (n-C16:1) [extracellular space] => AMP [cytosol] + H+ [cytosol] + Hexadecenoyl-CoA (n-C16:1CoA) [cytosol] + Diphosphate [cytosol]
   Genes: NEDG_00937-t36_1-p1

66. Lipid A transport via ABC system (periplasm)
   ATP [cytosol] + H2O [cytosol] + KDO(2)-lipid (A) [cytosol] => ADP [cytosol] + H+ [cytosol] + KDO(2)-lipid (A) [extracellular space] + Phosphate [cytosol]
   Genes: NEDG_00284-t36_1-p1

67. Fatty-acid-CoA ligase (octadecanoate transport via vectoral Co-A coupling)
   ATP [cytosol] + CoA [cytosol] + H+ [extracellular space] + Octadecanoate (n-C18:0) [extracellular space] => AMP [cytosol] + H+ [cytosol] + Diphosphate [cytosol] + Stearoyl-CoA (n-C18:0CoA) [cytosol]
   Genes: NEDG_00937-t36_1-p1

68. Chromate transport via ABC system (periplasm)
   ATP [cytosol] + Chromate [extracellular space] + H2O [cytosol] => ADP [cytosol] + Chromate [cytosol] + H+ [cytosol] + Phosphate [cytosol]
   Genes: NEDG_00990-t36_1-p1

69. Iron (III) transport via ABC system (GTP) (periplasm)
   Iron (Fe3+) [extracellular space] + GTP [cytosol] + H2O [cytosol] => Iron (Fe3+) [cytosol] + GDP [cytosol] + H+ [cytosol] + Phosphate [cytosol]
   Genes: NEDG_01026-t36_1-p1

70. Fatty-acid-CoA ligase (dodecanoate transport via vectoral Co-A coupling)
   ATP [cytosol] + CoA [cytosol] + Dodecanoate (n-C12:0) [extracellular space] + H+ [extracellular space] => AMP [cytosol] + Dodecanoyl-CoA (n-C12:0CoA) [cytosol] + H+ [cytosol] + Diphosphate [cytosol]
   Genes: NEDG_00937-t36_1-p1

71. Phosphatidate transport via ABC system (n-C14:1, periplasm)
   ATP [cytosol] + H2O [cytosol] + 1,2-ditetradec-7-enoyl-sn-glycerol 3-phosphate [cytosol] => ADP [cytosol] + H+ [cytosol] + 1,2-ditetradec-7-enoyl-sn-glycerol 3-phosphate [extracellular space] + Phosphate [cytosol]
   Genes: NEDG_00284-t36_1-p1

72. Fatty-acid-CoA ligase (octanoate transport via vectoral Co-A coupling)
   ATP [cytosol] + CoA [cytosol] + H+ [extracellular space] + Octanoate (n-C8:0) [extracellular space] => AMP [cytosol] + H+ [cytosol] + Octanoyl-CoA (n-C8:0CoA) [cytosol] + Diphosphate [cytosol]
   Genes: NEDG_00937-t36_1-p1

73. Phosphatidate transport via ABC system (n-C14:0, periplasm)
   ATP [cytosol] + H2O [cytosol] + 1,2-ditetradecanoyl-sn-glycerol 3-phosphate [cytosol] => ADP [cytosol] + H+ [cytosol] + 1,2-ditetradecanoyl-sn-glycerol 3-phosphate [extracellular space] + Phosphate [cytosol]
   Genes: NEDG_00284-t36_1-p1

74. Phosphatidate transport via ABC system (n-C16:0, periplasm)
   ATP [cytosol] + H2O [cytosol] + 1,2-dihexadecanoyl-sn-glycerol 3-phosphate [cytosol] => ADP [cytosol] + H+ [cytosol] + 1,2-dihexadecanoyl-sn-glycerol 3-phosphate [extracellular space] + Phosphate [cytosol]
   Genes: NEDG_00284-t36_1-p1

75. Glucosylglycerol ABC transporter (periplasm)
   ATP [cytosol] + 2-(beta-D-Glucosyl)-sn-glycerol [extracellular space] + H2O [cytosol] => ADP [cytosol] + 2-(beta-D-Glucosyl)-sn-glycerol [cytosol] + H+ [cytosol] + Phosphate [cytosol]
   Genes: NEDG_01660-t36_1-p1

76. Phosphatidylethanolamine transport via ABC system (n-C14:0, periplasm)
   ATP [cytosol] + H2O [cytosol] + Phosphatidylethanolamine (ditetradecanoyl, n-C14:0) [cytosol] => ADP [cytosol] + H+ [cytosol] + Phosphatidylethanolamine (ditetradecanoyl, n-C14:0) [extracellular space] + Phosphate [cytosol]
   Genes: NEDG_00284-t36_1-p1

77. Phosphatidylethanolamine transport via ABC system (n-C16:0, periplasm)
   ATP [cytosol] + H2O [cytosol] + Phosphatidylethanolamine (dihexadecanoyl, n-C16:0) [cytosol] => ADP [cytosol] + H+ [cytosol] + Phosphatidylethanolamine (dihexadecanoyl, n-C16:0) [extracellular space] + Phosphate [cytosol]
   Genes: NEDG_00284-t36_1-p1

78. Phosphatidylethanolamine transport via ABC system (n-C16:1, periplasm)
   ATP [cytosol] + H2O [cytosol] + Phosphatidylethanolamine (dihexadec-9enoyl, n-C16:1) [cytosol] => ADP [cytosol] + H+ [cytosol] + Phosphatidylethanolamine (dihexadec-9enoyl, n-C16:1) [extracellular space] + Phosphate [cytosol]
   Genes: NEDG_00284-t36_1-p1

79. Phosphatidylglycerol transport via ABC system (n-C16:0, periplasm)
   ATP [cytosol] + H2O [cytosol] + Phosphatidylglycerol (dihexadecanoyl, n-C16:0) [cytosol] => ADP [cytosol] + H+ [cytosol] + Phosphatidylglycerol (dihexadecanoyl, n-C16:0) [extracellular space] + Phosphate [cytosol]
   Genes: NEDG_00284-t36_1-p1

80. Phosphatidylglycerol transport via ABC system (n-C12:0, periplasm)
   ATP [cytosol] + H2O [cytosol] + Phosphatidylglycerol (didodecanoyl, n-C12:0) [cytosol] => ADP [cytosol] + H+ [cytosol] + Phosphatidylglycerol (didodecanoyl, n-C12:0) [extracellular space] + Phosphate [cytosol]
   Genes: NEDG_00284-t36_1-p1

81. Phosphatidylglycerophosphate transport via ABC system (n-C12:0, periplasm)
   ATP [cytosol] + H2O [cytosol] + Phosphatidylglycerophosphate (didodecanoyl, n-C12:0) [cytosol] => ADP [cytosol] + H+ [cytosol] + Phosphatidylglycerophosphate (didodecanoyl, n-C12:0) [extracellular space] + Phosphate [cytosol]
   Genes: NEDG_00284-t36_1-p1

82. Phosphatidylglycerol transport via ABC system (n-C14:0, periplasm)
   ATP [cytosol] + H2O [cytosol] + Phosphatidylglycerol (ditetradecanoyl, n-C14:0) [cytosol] => ADP [cytosol] + H+ [cytosol] + Phosphatidylglycerol (ditetradecanoyl, n-C14:0) [extracellular space] + Phosphate [cytosol]
   Genes: NEDG_00284-t36_1-p1

83. Phosphatidylglycerophosphate transport via ABC system (n-C14:1, periplasm)
   ATP [cytosol] + H2O [cytosol] + Phosphatidylglycerophosphate (ditetradec-7-enoyl, n-C14:1) [cytosol] => ADP [cytosol] + H+ [cytosol] + Phosphatidylglycerophosphate (ditetradec-7-enoyl, n-C14:1) [extracellular space] + Phosphate [cytosol]
   Genes: NEDG_00284-t36_1-p1

84. Phosphatidylglycerol transport via ABC system (n-C18:1, periplasm)
   ATP [cytosol] + H2O [cytosol] + Phosphatidylglycerol (dioctadec-11-enoyl, n-C18:1) [cytosol] => ADP [cytosol] + H+ [cytosol] + Phosphatidylglycerol (dioctadec-11-enoyl, n-C18:1) [extracellular space] + Phosphate [cytosol]
   Genes: NEDG_00284-t36_1-p1

85. Phosphatidylglycerophosphate transport via ABC system (n-C16:1, periplasm)
   ATP [cytosol] + H2O [cytosol] + Phosphatidylglycerophosphate (dihexadec-9-enoyl, n-C16:1) [cytosol] => ADP [cytosol] + H+ [cytosol] + Phosphatidylglycerophosphate (dihexadec-9-enoyl, n-C16:1) [extracellular space] + Phosphate [cytosol]
   Genes: NEDG_00284-t36_1-p1

86. Sn-glycerol-3-phosphoethanolamine transport via ABC system (periplasm)
   ATP [cytosol] + Sn-Glycero-3-phosphoethanolamine [extracellular space] + H2O [cytosol] => ADP [cytosol] + Sn-Glycero-3-phosphoethanolamine [cytosol] + H+ [cytosol] + Phosphate [cytosol]
   Genes: NEDG_01660-t36_1-p1

87. Phosphatidylglycerophosphate transport via ABC system (n-C18:0, periplasm)
   ATP [cytosol] + H2O [cytosol] + Phosphatidylglycerophosphate (dioctadecanoyl, n-C18:0) [cytosol] => ADP [cytosol] + H+ [cytosol] + Phosphatidylglycerophosphate (dioctadecanoyl, n-C18:0) [extracellular space] + Phosphate [cytosol]
   Genes: NEDG_00284-t36_1-p1

88. KDO(2)-lipid IV A transport via ABC system (periplasm)
   ATP [cytosol] + H2O [cytosol] + KDO(2)-lipid IV(A) [cytosol] => ADP [cytosol] + H+ [cytosol] + KDO(2)-lipid IV(A) [extracellular space] + Phosphate [cytosol]
   Genes: NEDG_00284-t36_1-p1

89. Phosphatidate transport via ABC system (n-C12:0, periplasm)
   ATP [cytosol] + H2O [cytosol] + 1,2-didodecanoyl-sn-glycerol 3-phosphate [cytosol] => ADP [cytosol] + H+ [cytosol] + 1,2-didodecanoyl-sn-glycerol 3-phosphate [extracellular space] + Phosphate [cytosol]
   Genes: NEDG_00284-t36_1-p1

90. Phosphatidate transport via ABC system (n-C18:0, periplasm)
   ATP [cytosol] + H2O [cytosol] + 1,2-dioctadecanoyl-sn-glycerol 3-phosphate [cytosol] => ADP [cytosol] + H+ [cytosol] + 1,2-dioctadecanoyl-sn-glycerol 3-phosphate [extracellular space] + Phosphate [cytosol]
   Genes: NEDG_00284-t36_1-p1

91. Phosphatidate transport via ABC system (n-C18:1, periplasm)
   ATP [cytosol] + H2O [cytosol] + 1,2-dioctadec-11-enoyl-sn-glycerol 3-phosphate [cytosol] => ADP [cytosol] + H+ [cytosol] + 1,2-dioctadec-11-enoyl-sn-glycerol 3-phosphate [extracellular space] + Phosphate [cytosol]
   Genes: NEDG_00284-t36_1-p1

92. Sulfite transport via ABC system (periplasm)
   ATP [cytosol] + H2O [cytosol] + Sulfite [extracellular space] => ADP [cytosol] + H+ [cytosol] + Phosphate [cytosol] + Sulfite [cytosol]
   Genes: NEDG_00990-t36_1-p1

93. Phosphatidylethanolamine transport via ABC system (n-C12:0, periplasm)
   ATP [cytosol] + H2O [cytosol] + Phosphatidylethanolamine (didodecanoyl, n-C12:0) [cytosol] => ADP [cytosol] + H+ [cytosol] + Phosphatidylethanolamine (didodecanoyl, n-C12:0) [extracellular space] + Phosphate [cytosol]
   Genes: NEDG_00284-t36_1-p1

94. Phosphatidylethanolamine transport via ABC system (n-C18:0, periplasm)
   ATP [cytosol] + H2O [cytosol] + Phosphatidylethanolamine (dioctadecanoyl, n-C18:0) [cytosol] => ADP [cytosol] + H+ [cytosol] + Phosphatidylethanolamine (dioctadecanoyl, n-C18:0) [extracellular space] + Phosphate [cytosol]
   Genes: NEDG_00284-t36_1-p1

95. Phosphatidylethanolamine transport via ABC system (n-C18:1, periplasm)
   ATP [cytosol] + H2O [cytosol] + Phosphatidylethanolamine (dioctadec-11-enoyl, n-C18:1) [cytosol] => ADP [cytosol] + H+ [cytosol] + Phosphatidylethanolamine (dioctadec-11-enoyl, n-C18:1) [extracellular space] + Phosphate [cytosol]
   Genes: NEDG_00284-t36_1-p1

96. Protein_t
   protein [cytosol] => protein [extracellular]

97. Facilitated diffusion
   Folate [extracellular space] <=> Folate [cytosol]
   MetaNetX MNXR105408

98. GMP transport inout via proton symport
   GMP [extracellular space] + H+ [extracellular space] => GMP [cytosol] + H+ [cytosol]
   MetaNetX MNXR100385

99. Acetoin transport via ABC system
   R Acetoin [extracellular space] + ATP [cytosol] + H2O [cytosol] => R Acetoin [cytosol] + ADP [cytosol] + H+ [cytosol] + Phosphate [cytosol]
   Genes: NEDG_01450-t36_1-p1
   MetaNetX MNXR95424

100. Acetoin efflux  via ABC system
   R Acetoin [cytosol] + ATP [cytosol] + H2O [cytosol] => R Acetoin [extracellular space] + ADP [cytosol] + H+ [cytosol] + Phosphate [cytosol]
   Genes: NEDG_01450-t36_1-p1
   MetaNetX MNXR95425

101. Copper export via ATPase, EC 3.6.3.4
   ATP [cytosol] + Copper [cytosol] + H2O [cytosol] => ADP [cytosol] + Copper [extracellular space] + H+ [cytosol] + Phosphate [cytosol]
   Genes: NEDG_01633-t36_1-p1
   Rhea 10378, 10377; MetaNetX MNXR96950

102. Copper transport via ABC system, EC 3.6.3.4
   ATP [cytosol] + Copper [extracellular space] + H2O [cytosol] => ADP [cytosol] + Copper [cytosol] + H+ [cytosol] + Phosphate [cytosol]
   Rhea 10378, 10377; MetaNetX MNXR96952

103. Zinc transport out via antiport
   H+ [extracellular space] + Potassium [extracellular space] + Zinc [cytosol] => H+ [cytosol] + Potassium [cytosol] + Zinc [extracellular space]
   Genes: NEDG_00806-t36_1-p1
   MetaNetX MNXR105279

104. Zinc transport via ABC system, EC 3.6.3.5
   ATP [cytosol] + H2O [cytosol] + Zinc [extracellular space] => ADP [cytosol] + H+ [cytosol] + Phosphate [cytosol] + Zinc [cytosol]
   Genes: NEDG_01660-t36_1-p1 or NEDG_02140-t36_1-p1
   Rhea 29796, 29798; MetaNetX MNXR105281